Sulfur metabolism in Sinorhizobium medicae WSM419
Subsystem of KBase model GCF_000017145.1, a genome-scale metabolic model of Sinorhizobium medicae WSM419. It holds 3 reactions and 2 genes.
The model file names no subsystems; reactions are grouped by the subsystem or pathway that their identifiers have in BiGG, VMH, KEGG or MetaCyc, so a group may be only a fragment of its pathway.

1. AMP,sulfite:thioredoxin-disulfide oxidoreductase(adenosine-5'-phosphosulfate-forming) (rxn05256_c0), EC 1.8.4.10
   APS + trdrd → AMP + H+ + Sulfite + trdox  (cytosol)
   Genes: Smed_0559

2. hydrogen-sulfide:NADP+ oxidoreductase (rxn00623_c0), EC 1.8.1.2, 1.8.2.2
   3 H2O + 3 NADP + H2S ⇌ 3 NADPH + 3 H+ + Sulfite  (cytosol)
   Genes: Smed_1101

3. adenosine 3',5'-bisphosphate,sulfite:oxidized-thioredoxin oxidoreductase (3'-phosphoadenosine-5'-phosphosulfate -forming) (rxn05239_c0), EC 1.8.4.8
   3-phosphoadenylylsulfate + trdrd → Adenosine 3-5-bisphosphate + H+ + Sulfite + trdox  (cytosol)
   Genes: Smed_0559